One subsystem of AGORA2 Acinetobacter baumannii NIPH 601, a genome-scale metabolic model of Acinetobacter baumannii NIPH 601, version 2.01: 3 reactions and 4 genes.

reaction | equation | compartment | EC | gene rule | PMID
D-Fructose 1-Phosphate D-Glyceraldehyde-3-Phosphate-Lyase | D-Fructose 1-phosphate <-> Dihydroxyacetone phosphate + D-Glyceraldehyde | cytosol | 4.1.2.13 | F918_RS14480 | -
Phosphomannomutase | D-Mannose 1-phosphate <-> D-Mannose 6-phosphate | cytosol | 5.4.2.8 | F918_RS17735 or F918_RS21880 | -
Mannose-6-Phosphate Isomerase | D-Mannose 6-phosphate <-> D-Fructose 6-phosphate | cytosol | 5.3.1.8 | F918_RS17390 | -

Genes: F918_RS14480, F918_RS17390, F918_RS17735, F918_RS21880

Subsystem: Fructose and mannose metabolism